One subsystem of model (segrelab/GEM-mit1002), a genome-scale metabolic model of an organism or community that the file does not name: 35 reactions and 29 genes.
The model file names no subsystems; reactions are grouped by the subsystem or pathway that their identifiers have in BiGG, VMH, KEGG or MetaCyc, so a group may be only a fragment of its pathway.

reaction | equation | compartment | EC | gene rule | PMID
Proline dehydrogenase | FAD + L-Proline <=> FADH2 + 1-Pyrroline-5-carboxylate | cytosol | 1.5.99.8 | putA [WP_049587341.1] | -
L-Proline:NADP+ 5-oxidoreductase | NADP + L-Proline <=> NADPH + 2 H+ + 1-Pyrroline-5-carboxylate | cytosol | 1.5.1.2 | proC [WP_049586037.1] | -
L-Proline:NAD+ 5-oxidoreductase | NAD + L-Proline <=> NADH + 2 H+ + 1-Pyrroline-5-carboxylate | cytosol | 1.5.1.2 | proC [WP_049586037.1] | -
4-Guanidinobutanamide amidohydrolase | H2O + 4-Guanidinobutanamide => NH3 + 4-Guanidinobutanoate | cytosol | 3.5.1.4 | pydC [WP_039229281.1] | -
L-arginine carboxy-lyase (agmatine-forming) | L-Arginine + H+ => CO2 + Agmatine | cytosol | 4.1.1.19 | speA [WP_014951242.1] | -
Agmatine iminohydrolase | H2O + Agmatine => NH3 + N-Carbamoylputrescine | cytosol | 3.5.3.12 | G_WP_049588770.1 [WP_049588770.1] | -
N-Carbamoylputrescine amidohydrolase | H2O + 2 H+ + N-Carbamoylputrescine => CO2 + NH3 + Putrescine | cytosol | 3.5.1.53 | pydC [WP_039229281.1] | -
carboxyspermidine:NADP+ oxidoreductase | NADPH + H+ + Putrescine + L-Aspartate4-semialdehyde <=> H2O + NADP + (2S)-2-amino-5-[(3-aminopropyl)amino]pentanoate | cytosol | 1.5.1.-, 1.5.1.43 | G_WP_014950514.1 [WP_014950514.1] | -
carboxyspermidine carboxy-lyase (spermidine-forming) | H+ + (2S)-2-amino-5-[(3-aminopropyl)amino]pentanoate => CO2 + Spermidine | cytosol | 4.1.1.-, 4.1.1.96 | nspC [WP_049589071.1] | -
putrescine:2-oxoglutarate aminotransferase | 2-Oxoglutarate + Putrescine <=> L-Glutamate + 4-Aminobutanal | cytosol | 2.6.1.82, 2.6.1.29 | argD [WP_049588781.1] | -
N2-succinyl-L-ornithine:2-oxoglutarate 5-aminotransferase | 2-Oxoglutarate + N2-Succinyl-L-ornithine <=> L-Glutamate + N-Succinyl-L-glutamate 5-semialdehyde | cytosol | 2.6.1.81, 2.6.1.13 | argD [WP_049588781.1] | -
ATP:L-glutamate 5-phosphotransferase | ATP + L-Glutamate => ADP + L-Glutamyl 5-phosphate | cytosol | 2.7.2.11 | proB [WP_049587803.1] and proB [WP_014951417.1] | -
L-glutamate-5-semialdehyde:NADP+ 5-oxidoreductase (phosphorylating) | NADPH + H+ + L-Glutamyl 5-phosphate => NADP + Phosphate + L-Glutamate5-semialdehyde | cytosol | 1.2.1.41 | proA [WP_039229394.1] | -
L-Glutamate 5-semialdehyde:NAD+ oxidoreductase | H2O + NAD + L-Glutamate5-semialdehyde => NADH + L-Glutamate + 2 H+ | cytosol | 1.5.1.12, 1.2.1.88 | betB [WP_014950281.1] or G_WP_049588355.1 [WP_049588355.1] or aldB [WP_014950684.1] or putA [WP_049587341.1] | -
Acetyl-CoA:L-glutamate N-acetyltransferase | Acetyl-CoA + L-Glutamate => CoA + H+ + N-Acetyl-L-glutamate | cytosol | 2.3.1.1 | G_WP_049588331.1 [WP_049588331.1] or argH [WP_014948049.1] | -
ATP:N-acetyl-L-glutamate 5-phosphotransferase | ATP + N-Acetyl-L-glutamate <=> ADP + n-acetylglutamyl-phosphate | cytosol | 2.7.2.8 | argB [WP_049588328.1] or argB [WP_049588328.1] | -
N-acetyl-L-glutamate-5-semialdehyde:NADP+ 5-oxidoreductase (phosphrylating) | NADPH + H+ + n-acetylglutamyl-phosphate => NADP + Phosphate + 2-Acetamido-5-oxopentanoate | cytosol | 1.2.1.38 | argC [WP_049588327.1] | -
N2-Acetyl-L-ornithine:2-oxoglutarate aminotransferase | L-Glutamate + 2-Acetamido-5-oxopentanoate <=> 2-Oxoglutarate + N-Acetylornithine | cytosol | 2.6.1.11 | argD [WP_049588781.1] | -
L-Ornithine:2-oxo-acid aminotransferase | 2-Oxoglutarate + Ornithine <=> L-Glutamate + L-Glutamate5-semialdehyde | cytosol | 2.6.1.13 | argD [WP_049588781.1] | -
N-succinyl-L-glutamate amidohydrolase | H2O + N-Succinyl-L-glutamate <=> L-Glutamate + Succinate | cytosol | 3.5.1.96 | astE [WP_049588976.1] and G_WP_049587837.1 [WP_049587837.1] | -
L-glutamate 5-semialdehyde dehydratase (spontaneous) | L-Glutamate5-semialdehyde => H2O + H+ + 1-Pyrroline-5-carboxylate | cytosol | - | - | -
L-Proline,2-oxoglutarate:oxygen oxidoreductase (4-hydroxylating) | L-Proline + 2-Oxoglutarate + O2 => trans-4-Hydroxy-L-proline + Succinate + CO2 | cytosol | 1.14.11.2 | WP_049587685.1 | -
N2-Acetyl-L-ornithine amidohydrolase | H2O + N-Acetylornithine => Acetate + Ornithine | cytosol | 3.5.1.14, 3.5.1.16 | - | -
Carbamoyl-phosphate:L-ornithine carbamoyltransferase | Ornithine + Carbamoylphosphate => Phosphate + H+ + Citrulline | cytosol | 2.1.3.3 | G_WP_014948051.1 [WP_014948051.1] | -
L-ornithine carboxy-lyase (putrescine-forming) | Ornithine + H+ => CO2 + Putrescine | cytosol | 4.1.1.17 | lysA [WP_039226879.1] | -
N-succinyl-L-glutamate 5-semialdehyde:NAD+ oxidoreductase | H2O + NAD + N-Succinyl-L-glutamate 5-semialdehyde => NADH + 2 H+ + N-Succinyl-L-glutamate | cytosol | 1.2.1.71, 1.2.1.- | astD [WP_049588782.1] | -
4-Aminobutyraldehyde:NAD+ oxidoreductase | H2O + NADP + 4-Aminobutanal => NADPH + 2 H+ + GABA | cytosol | 1.2.1.3 | betB [WP_014950281.1] | -
4-aminobutanal:NAD+ 1-oxidoreductase | H2O + NAD + 4-Aminobutanal => NADH + 2 H+ + GABA | cytosol | 1.2.1.3, 1.2.1.-, 1.2.1.19 | betB [WP_014950281.1] or G_WP_049588355.1 [WP_049588355.1] or aldB [WP_014950684.1] | -
succinyl-CoA:L-arginine N2-succinyltransferase | L-Arginine + Succinyl-CoA => CoA + H+ + N2-Succinyl-L-arginine | cytosol | 2.3.1.109 | astA [WP_014948020.1] and G_WP_049586880.1 [WP_049586880.1] | -
N2-succinyl-L-arginine iminohydrolase (decarboxylating) | 2 H2O + 2 H+ + N2-Succinyl-L-arginine => CO2 + 2 NH3 + N2-Succinyl-L-ornithine | cytosol | 2.6.1.69, 3.5.3.23 | astB [WP_049589115.1] | -
Urea-1-carboxylate amidohydrolase | H2O + 3 H+ + Allophanate => 2 CO2 + 2 NH3 | cytosol | 3.5.1.54 | G_WP_049587283.1 [WP_049587283.1] and G_WP_049587281.1 [WP_049587281.1] | -
rxn05129 | Phosphocreatine => Phosphate + Creatinine | cytosol | - | - | -
rxn05124 | H2O + O2 + gamma-L-Glutamylputrescine => NH3 + H2O2 + gamma-glutamyl-gamma-butyraldehyde | cytosol | 1.4.3.- | puuB [WP_049588112.1] | -
4-(gamma-L-glutamylamino)butanal:NAD+ oxidoreductase | H2O + NAD + gamma-glutamyl-gamma-butyraldehyde <=> NADH + 2 H+ + gamma-Glutamyl-GABA | cytosol | 1.2.1.99 | betB [WP_014950281.1] or G_WP_049588355.1 [WP_049588355.1] | -
4-(gamma-L-glutamylamino)butanal:NADP+ oxidoreductase | H2O + NADP + gamma-glutamyl-gamma-butyraldehyde <=> NADPH + 2 H+ + gamma-Glutamyl-GABA | cytosol | 1.2.1.99 | betB [WP_014950281.1] | -

Subsystem: Arginine and proline metabolism